1392476.3 (emmamglass/PATHGENN): Cysteine and methionine metabolism
Organism: Staphylococcus aureus subsp. aureus 6850
24 reactions and 26 genes.
The model file names no subsystems; reactions are grouped by the subsystem or pathway that their identifiers have in BiGG, VMH, KEGG or MetaCyc, so a group may be only a fragment of its pathway.
The model names genes by KEGG entries, such as saue:RSAU_000186. These are probably homologs, not this organism's own genes.

1. 3-Mercaptolactate:NAD+ oxidoreductase (rxn02228_c), EC 1.1.1.27
   3-Mercaptolactate + NAD ⇌ Mercaptopyruvate + NADH + H+  (cytosol)
   Genes: saue:RSAU_000186 or sam:MW2521

2. CGT (rxn34671_c), EC 2.6.1.1, 2.6.1.3
   L-Glutamate + Mercaptopyruvate ⇌ 2-Oxoglutarate + L-Cysteine  (cytosol)
   Genes: tphg:FUT81_09625

3. 2-keto-4-methylthiobutyrate transamination (rxn32249_c), EC 2.6.1.5, 2.6.1.57
   4-methylthio 2-oxobutyrate + L-Glutamate ⇌ 2-Oxoglutarate + L-Methionine  (cytosol)
   Genes: mdv:C5Q96_00430 or saue:RSAU_002401

4. L-Cysteate:2-oxoglutarate aminotransferase (rxn33740_c), EC 2.6.1.1
   L-Cysteate + 2-Oxoglutarate ⇌ 3-Sulfopyruvate + L-Glutamate  (cytosol)
   Genes: tphg:FUT81_09625

5. 3-Sulfino-L-Alanine:2-Oxoglutarate Aminotransferase (rxn33295_c), EC 2.6.1.1
   3-Sulfinoalanine + 2-Oxoglutarate ⇌ 3-Sulfinopyruvate + L-Glutamate  (cytosol)
   Genes: tphg:FUT81_09625

6. Methionine Adenosyltransferase (rxn28979_c), EC 2.5.1.6
   H2O + ATP + L-Methionine → Phosphate + PPi + S-Adenosyl-L-methionine + H+  (cytosol)
   Genes: sam:MW1728

7. DNA (cytosine-5-)-methyltransferase (rxn35283_c), EC 2.1.1.37
   DNA cytosine + S-Adenosyl-L-methionine ⇌ DNA 5-methylcytosine + S-Adenosyl-homocysteine + H+  (cytosol)
   Genes: ank:AnaeK_3948

8. S-Adenosyl-L-homocysteine homocysteinylribohydrolase (rxn00143_c), EC 3.2.2.9
   H2O + S-Adenosyl-homocysteine ⇌ S-Ribosylhomocysteine + Adenine  (cytosol)
   Genes: suu:M013TW_1613

9. 5'-methylthioadenosine nucleosidase (rxn30734_c), EC 3.2.2.16, 3.2.2.9
   5-Methylthioadenosine + H2O ⇌ 5-Methylthio-D-ribose + Adenine  (cytosol)
   Genes: suu:M013TW_1613

10. S-(5-deoxy-D-ribos-5-yl)-L-homocysteine homocysteine-lyase[(4S)-4,5-dihydroxypentan-2,3-dione-forming] (rxn14169_c), EC 4.4.1.21
   S-Ribosylhomocysteine → N-(3-Oxododecanoyl)homoserine lactone + Homocysteine  (cytosol)
   Genes: sau:SA1936

11. 5-Methyltetrahydropteroyltriglutamate---Homocysteine S-Methyltransferase (rxn35284_c), EC 2.1.1.14
   5-Methyltetrahydropteroyltri-L-glutamate + Homocysteine → L-Methionine + Tetrahydropteroyltri-L-glutamate  (cytosol)
   Genes: saue:RSAU_000301

12. 5-Methyltetrahydrofolate:L-homocysteine S-methyltransferase (rxn35345_c), EC 2.1.1.13
   5-Methyltetrahydrofolate + Homocysteine ⇌ L-Methionine + Tetrahydrofolate  (cytosol)
   Genes: sagr:SAIL_20510 or daa:AKL17_2636

13. L-methionine:oxidized-thioredoxin S-oxidoreductase (rxn06077_c), EC 1.8.4.13, 1.8.4.14
   H2O + L-Methionine + trdox ⇌ L-Methionine S-oxide + trdrd  (cytosol)
   Genes: saue:RSAU_001575

14. O-Acetyl-L-Homoserine Succinate-Lyase (Adding Cysteine) (rxn33298_c), EC 2.5.1.48
   L-Cysteine + O-Acetyl-L-homoserine → Acetate + H+ + Cystathionine  (cytosol)
   Genes: sau:SA0347

15. O-Succinylhomoserine (Thiol)-Lyase (rxn28045_c), EC 2.5.1.48, 4.2.99.9
   L-Cysteine + O-Succinyl-L-homoserine → (2R)-2-azaniumyl-4-{[(2R)-2-azaniumyl-2-carboxylatoethyl]sulfanyl}butanoate + Succinate + H+  (cytosol)
   Genes: sau:SA0347

16. Beta-cystathionase (rxn30634_c), EC 4.4.1.8
   H2O + (2R)-2-azaniumyl-4-{[(2R)-2-azaniumyl-2-carboxylatoethyl]sulfanyl}butanoate → NH3 + Pyruvate + Homocysteine  (cytosol)
   Genes: suf:SARLGA251_03200 or fia:NA23_01565

17. L-Cystine L-Cysteine-Lyase (Deaminating) (rxn01735_c), EC 4.4.1.1, 4.4.1.8
   L-Cystine + H2O ⇌ Thiocysteine + NH3 + Pyruvate  (cytosol)
   Genes: saue:RSAU_000393 or suf:SARLGA251_03200 or fia:NA23_01565

18. L-Cysteine Hydrogen-Sulfide-Lyase (Deaminating; Pyruvate-Forming) (rxn33352_c), EC 4.1.99.1, 4.4.1.1, 4.4.1.28
   H2O + L-Cysteine → NH3 + Pyruvate + H+ + H2S  (cytosol)
   Genes: saue:RSAU_000393 or suf:SARLGA251_03200 or fia:NA23_01565

19. Cysteine Synthase (rxn32343_c), EC 2.5.1.47, 2.5.1.65
   H2S + O-Acetyl-L-serine → Acetate + L-Cysteine  (cytosol)
   Genes: sesp:BN6_39490 or ldl:LBU_1136 or sau:SA0471

20. Homoserine O-Succinyltransferase (rxn33981_c), EC 2.3.1.46
   L-Homoserine + Succinyl-CoA → O-Succinyl-L-homoserine + CoA  (cytosol)
   Genes: suu:M013TW_0013

21. METBALT-RXN (rxn27994_c), EC 2.5.1.48, 4.3.1.-
   H2O + O-Succinyl-L-homoserine → NH3 + Succinate + H+ + 2-Oxobutyrate  (cytosol)
   Genes: sau:SA0347

22. Acetyl-CoA:L-homoserine O-acetyltransferase (rxn01303_c), EC 2.3.1.31
   Acetyl-CoA + L-Homoserine → O-Acetyl-L-homoserine + CoA  (cytosol)
   Genes: suu:M013TW_0013

23. L-Serine hydro-lyase (deaminating) (rxn00426_c), EC 4.3.1.17
   L-Serine ⇌ Dehydroalanine + H2O  (cytosol)
   Genes: sau:SA2318 or suu:M013TW_2503

24. Serine Acetyltransferase (rxn27109_c), EC 2.3.1.30
   Acetyl-CoA + L-Serine ⇌ CoA + O-Acetyl-L-serine  (cytosol)
   Genes: sau:SA0487 or mem:Memar_0453 or cnr:EB819_08515